Roseibium_suaedae (AuReMe/HoloInteract): pyrroloquinoline quinone biosynthesis
Organism: Roseibium suaedae
3 reactions and 1 gene.

1. RXN-11178
   2-amino-4-[5-(2-amino-2-carboxylatoethyl)-2-hydroxyphenyl]pentanedioate → 2-amino-4-[3-(2-amino-2-carboxylatoethyl)-6-oxocyclohexa-1,4-dien-1-yl]pentanedioate  (cytosol)

2. RXN-11179
   2-amino-4-[3-(2-amino-2-carboxylatoethyl)-6-oxocyclohexa-1,4-dien-1-yl]pentanedioate → 6-(2-amino-2-carboxylatoethyl)-1,2,3,4-tetrahydroquinoline-2,4-dicarboxylate + H2O + H+  (cytosol)

3. pyrroloquinoline-quinone synthase PqqC
   6-(2-amino-2-carboxyethyl)-7,8-dioxo-1,2,3,4,7,8-hexahydroquinoline 2,4-dicarboxylate + 3 dioxygen → pyrroloquinoline quinone + 2 hydrogen peroxide + 2 H2O + H+  (cytosol)
   Genes: BUA94_RS18555